Path2Models BMID000000142830: Phenylalanine metabolism
Organism: Rickettsia prowazekii str. Breinl
6 reactions and 2 genes.
The model assigns no subsystems; reactions are grouped by the KEGG pathway of their KEGG reaction, so a group may be only a fragment of its pathway. Arrows are two-way because the pipeline did not curate directions.

1. L-Phenylalanine:2-oxoglutarate aminotransferase, EC 2.6.1.1, 2.6.1.24, 2.6.1.42, 2.6.1.5, 2.6.1.57, 2.6.1.58, 2.6.1.60, 2.6.1.7, 2.6.1.9
   2-oxoglutarate + L-phenylalanine <=> keto-phenylpyruvate + L-glutamate  (intracellular)
   Genes: H375_5400
   KEGG R00694

2. L-phenylalanine:NAD+ oxidoreductase (deaminating), EC 1.4.1.20, 1.4.1.9
   H2O + NAD(+) + L-phenylalanine <=> H(+) + NADH(2-) + NH4(+) + keto-phenylpyruvate  (intracellular)
   Genes: H375_5400
   KEGG R00688

3. (S)-3-hydroxyacyl-CoA:NAD+ oxidoreductase, EC 1.1.1.157, 1.1.1.35
   H(+) + NADH(2-) + 3-oxoadipyl-CoA(5-) <=> 3-hydroxyadipyl-CoA + NAD(+)  (intracellular)
   Genes: H375_560
   KEGG R06941

4. (3S)-3-hydroxyacyl-CoA hydro-lyase, EC 4.2.1.17
   H2O + 2,3-didehydroadipoyl-CoA <=> 3-hydroxyadipyl-CoA  (intracellular)
   Genes: H375_560
   KEGG R06942

5. L-Phenylalanine:oxygen oxidoreductase (deaminating), EC 1.4.3.2
   H2O + dioxygen + L-phenylalanine <=> NH4(+) + keto-phenylpyruvate + hydrogen peroxide  (intracellular)
   Genes: H375_5400
   KEGG R00689

6. L-phenylalanine:pyruvate aminotransferase, EC 2.6.1.58
   pyruvate + L-phenylalanine <=> keto-phenylpyruvate + L-alanine zwitterion  (intracellular)
   Genes: H375_5400
   KEGG R00692